Pathway: Ether lipid metabolism - Marinobacter sp. NP-4(2019)
KEGG pathway manp00565
Organism: Marinobacter sp. NP-4(2019) (Prokaryotes > Bacteria > other Gammaproteobacteria > Marinobacter)
The steps and any description are KEGG's general ones. This genome's genes are matched to them by orthology.
Class: Metabolism > Lipid metabolism

Reactions
* O-1-Alk-1-enyl-2-acyl-sn-glycero-3-phosphoethanolamine => 1-(1-Alkenyl)-sn-glycero-3-phosphoethanolamine. O-1-Alk-1-enyl-2-acyl-sn-glycero-3-phosphoethanolamine + H2O <=> 1-(1-Alkenyl)-sn-glycero-3-phosphoethanolamine + Carboxylate (R07379, EC 3.1.1.4). Catalysed by TAG lipase / steryl ester hydrolase / phospholipase A2 / LPA acyltransferase: EHN06_11230.
* 1-Radyl-2-acyl-sn-glycero-3-phosphocholine => 1-Organyl-2-lyso-sn-glycero-3-phosphocholine. 1-Radyl-2-acyl-sn-glycero-3-phosphocholine + H2O <=> 1-Organyl-2-lyso-sn-glycero-3-phosphocholine + Carboxylate (R07387, EC 3.1.1.4). Catalysed by TAG lipase / steryl ester hydrolase / phospholipase A2 / LPA acyltransferase: EHN06_11230.
